One subsystem of blankName (saracardoso/Metabolic_Models), a genome-scale metabolic model of Homo sapiens: 21 reactions and 24 genes.

1. MAR03480, EC 6.2.1.24
   AMP + phytanoyl-CoA + PPi ⇌ ATP + CoA + phytanic acid  (cytosol)
   Genes: SLC27A2
   Evidence: PMID 11356164, 11356164
   KEGG R03631; MetaNetX MNXR103785, MNXR108311

2. MAR03482, EC 6.2.1.24
   AMP + phytanoyl-CoA + PPi ⇌ ATP + CoA + phytanic acid  (peroxisome)
   Genes: SLC27A2
   Evidence: PMID 11356164, 11356164, 10198260
   KEGG R03631; MetaNetX MNXR108311

3. MAR03484, EC 1.14.11.18
   AKG + O2 + phytanoyl-CoA → 2-hydroxyphytanoyl-CoA + CO2 + succinate  (peroxisome)
   Genes: PHYH
   Evidence: PMID 8954107, 8954107, 16186124, 11555634
   KEGG R05722; MetaNetX MNXR109782

4. MAR03486, EC 4.1.-.-
   2-hydroxyphytanoyl-CoA → 2(S)-pristanal + formyl-CoA  (peroxisome)
   Genes: HACL1 or KRTAP11-1
   Evidence: PMID 10468558, 10468558, 9166898
   MetaNetX MNXR118525

5. MAR03488, EC 1.14.11.18
   2(S)-pristanal + H2O + NAD+ → (2R,6S,10S)-pristanate + 2 H+ + NADH  (peroxisome)
   Genes: PHYH
   Evidence: PMID 9662422, 9662422, 11356164, 11356164
   MetaNetX MNXR95747 Closed in the default model.

6. MAR03489, EC 6.2.1.3
   (2R,6S,10S)-pristanate + ATP + CoA → (2S)-pristanoyl-CoA + AMP + PPi  (peroxisome)
   Genes: ACSL4 or ACSBG1 or ACOT2 or ACSL3 or ACSBG2 or SLC27A2 or ACSL1 or ACSL6 or ACOT4 or ACSL5 or MEIKIN
   Evidence: PMID 11356164, 11356164 Closed in the default model.

7. MAR03491, EC 5.1.99.4
   (2R)-pristanoyl-CoA ⇌ (2S)-pristanoyl-CoA  (peroxisome)
   Genes: AMACR
   Evidence: PMID 11060344, 11060359, 7649182
   Rhea 40450, 40447; MetaNetX MNXR124916

8. MAR03498, EC 1.3.3.6
   (2S)-pristanoyl-CoA + O2 → H2O2 + trans-2,3-dehydropristanoyl-CoA  (peroxisome)
   Genes: ACOX3 or ACOX1
   Evidence: PMID 11356164, 9271077, 11356164, 8387517, 8943006, 15599942
   MetaNetX MNXR124340

9. MAR03501, EC 4.2.1.17
   H2O + trans-2,3-dehydropristanoyl-CoA → 3-hydroxypristanoyl-CoA  (peroxisome)
   Genes: HADHA and EHHADH and ECI1 and ECI2
   Evidence: PMID 11060359, 16385454, 8902629, 9089413
   MetaNetX MNXR124341

10. MAR03503, EC 1.1.1.35, 1.1.1.211
   3-hydroxypristanoyl-CoA + NAD+ → 3-ketopristanoyl-CoA + H+ + NADH  (peroxisome)
   Genes: ACAA1 and EHHADH and HSD17B4
   Evidence: PMID 11060359, 16385454, 8902629, 9089413

11. MAR03505, EC 2.3.1.154
   3-ketopristanoyl-CoA + CoA → 4,8,12-trimethyltridecanoyl-CoA + propanoyl-CoA  (peroxisome)
   Genes: ACAA1 and MYO5B
   Evidence: PMID 10706581, 16685654
   KEGG R05330; MetaNetX MNXR109488

12. MAR03506, EC 1.3.3.6
   4,8,12-trimethyltridecanoyl-CoA + O2 → (4R,8R,12R)-trimethyl-(2E)-tridecenoyl-CoA + H2O2  (peroxisome)
   Genes: ACOX3 or ACOX1
   Evidence: PMID 11356164, 9271077, 11356164, 9271077, 9469587

13. MAR03508, EC 4.2.1.17
   (4R,8R,12R)-trimethyl-(2E)-tridecenoyl-CoA + H2O → 3(R)-hydroxy-(4R,8R,12R)-trimethyl-tridecanoyl-CoA  (peroxisome)
   Genes: HADHA and EHHADH and ECI1 and ECI2
   Evidence: PMID 11060359, 11060359

14. MAR03509, EC 1.1.1.35, 1.1.1.211
   3(R)-hydroxy-(4R,8R,12R)-trimethyl-tridecanoyl-CoA + NAD+ → 3-oxo-(4R,8R,12R)-trimethyl-tridecanoyl-CoA + H+ + NADH  (peroxisome)
   Genes: ACAA1 and EHHADH and HSD17B4
   Evidence: PMID 11060359, 11060359

15. MAR03510, EC 2.3.1.16
   3-oxo-(4R,8R,12R)-trimethyl-tridecanoyl-CoA + CoA → (2R,6R,10R)-trimethyl-hendecanoyl-CoA + acetyl-CoA  (peroxisome)
   Genes: ACAA1 and MYO5B
   Evidence: PMID 11060359, 11060359

16. MAR03511, EC 5.1.99.4
   (2R,6R,10R)-trimethyl-hendecanoyl-CoA → (2S,6R,10R)-trimethyl-hendecanoyl-CoA  (peroxisome)
   Genes: AMACR
   Evidence: PMID 11060359, 11060359

17. MAR03512, EC 1.3.3.6
   (2S,6R,10R)-trimethyl-hendecanoyl-CoA + O2 → (2S,6R,10R)-trimethyl-(2E)-hendecenoyl-CoA + H2O2  (peroxisome)
   Genes: ACOX3 or ACOX1
   Evidence: PMID 11356164, 9271077, 11356164, 9271077

18. MAR03513, EC 4.2.1.17
   (2S,6R,10R)-trimethyl-(2E)-hendecenoyl-CoA + H2O → 3(R)-hydroxy-(2S,6R,10)-trimethyl-hendecanoyl-CoA  (peroxisome)
   Genes: HADHA and EHHADH and ECI1 and ECI2
   Evidence: PMID 11060359, 11060359

19. MAR03514, EC 1.1.1.35, 1.1.1.211
   3(R)-hydroxy-(2S,6R,10)-trimethyl-hendecanoyl-CoA + NAD+ → 3-oxo-(2S,6R,10R)-trimethyl-hendecanoyl-CoA + H+ + NADH  (peroxisome)
   Genes: ACAA1 and EHHADH and HSD17B4
   Evidence: PMID 11060359, 11060359

20. MAR03515, EC 2.3.1.154
   3-oxo-(2S,6R,10R)-trimethyl-hendecanoyl-CoA + CoA → 4(R),8-dimethyl-nonanoyl-CoA + propanoyl-CoA  (peroxisome)
   Genes: ACAA1 and MYO5B
   Evidence: PMID 11060359, 11060359

21. MAR03493, EC 6.2.1.-
   (2R)-pristanoyl-CoA + AMP + PPi ⇌ ATP + CoA + pristanic acid  (peroxisome)
   Genes: SLC27A2
   Evidence: PMID 11356164, 11356164, 10198260
   MetaNetX MNXR103786, MNXR123753

Genes: SLC27A2, PHYH, HACL1, KRTAP11-1, ACSL4, ACSBG1, ACOT2, ACSL3, ACSBG2, ACSL1, ACSL6, ACOT4, ACSL5, MEIKIN, AMACR, ACOX3, ACOX1, HADHA, EHHADH, ECI1, ECI2, ACAA1, HSD17B4, MYO5B

Subsystem: Beta oxidation of phytanic acid (peroxisomal)